blankName (saracardoso/Metabolic_Models): Beta oxidation of even-chain fatty acids (peroxisomal)
Organism: Homo sapiens
50 reactions and 9 genes.

- 12,15,18,21-tetracosatetraenoyl-CoA + 11 CoA + 11 H2O + 11 NAD+ + 7 O2 -> 12 acetyl-CoA + 11 H+ + 7 H2O2 + 11 NADH in the peroxisome. MAR03053, no gene assigned. Closed in the default model.
- (9Z,12Z,15Z,18Z,21Z)-tetracosapentaenoyl-CoA + 11 CoA + 11 H2O + 11 NAD+ + 6 O2 -> 12 acetyl-CoA + 11 H+ + 6 H2O2 + 11 NADH in the peroxisome. MAR03054, no gene assigned. Closed in the default model.
- (9Z,12Z,15Z,18Z)-tetracosatetraenoyl-CoA + 11 CoA + 11 H2O + 11 NAD+ + 11 O2 -> 12 acetyl-CoA + 3 H+ + 11 H2O2 + 11 NADH in the peroxisome. MAR03055, no gene assigned. Closed in the default model.
- hexacosanoyl-CoA + O2 -> (2E)-hexacosenoyl-CoA + H2O2 in the peroxisome. MAR03057 (EC 1.3.3.6), encoded by ACOX3 or ACOX1. PMID 7876265, 17458872.
- (2E)-hexacosenoyl-CoA + H2O -> 3-hydroxyhexacosanoyl-CoA in the peroxisome. MAR03058 (EC 4.2.1.17), encoded by HADHA and EHHADH and ECI1 and ECI2. PMID 16385454, 8902629, 9089413.
- 3-hydroxyhexacosanoyl-CoA + NAD+ -> 3-oxohexacosanoyl-CoA + H+ + NADH in the peroxisome. MAR03059 (EC 1.1.1.35, 1.1.1.211), encoded by ACAA1 and EHHADH and HSD17B4. PMID 16385454, 8902629, 9089413.
- 3-oxohexacosanoyl-CoA + CoA -> acetyl-CoA + tetracosanoyl-CoA in the peroxisome. MAR03060 (EC 2.3.1.16), encoded by ACAA1 and MYO5B. PMID 1679347.
- O2 + tetracosanoyl-CoA -> (2E)-tetracosenoyl-CoA + H2O2 in the peroxisome. MAR03062 (EC 1.3.3.6), encoded by ACOX3 or ACOX1.
- (2E)-tetracosenoyl-CoA + H2O -> 3-hydroxytetracosanoyl-CoA in the peroxisome. MAR03063 (EC 4.2.1.17), encoded by HADHA and EHHADH and ECI1 and ECI2.
- 3-hydroxytetracosanoyl-CoA + NAD+ -> 3-oxotetracosanoyl-CoA + H+ + NADH in the peroxisome. MAR03064 (EC 1.1.1.35, 1.1.1.211), encoded by ACAA1 and EHHADH and HSD17B4.
- 3-oxotetracosanoyl-CoA + CoA -> acetyl-CoA + docosanoyl-CoA in the peroxisome. MAR03065 (EC 2.3.1.16), encoded by ACAA1 and MYO5B.
- docosanoyl-CoA + O2 -> (2E)-docosenoyl-CoA + H2O2 in the peroxisome. MAR03066 (EC 1.3.3.6), encoded by ACOX3 or ACOX1.
- (2E)-docosenoyl-CoA + H2O -> 3-hydroxydocosanoyl-CoA in the peroxisome. MAR03067 (EC 4.2.1.17), encoded by HADHA and EHHADH and ECI1 and ECI2.
- 3-hydroxydocosanoyl-CoA + NAD+ -> 3-oxodocosanoyl-CoA + H+ + NADH in the peroxisome. MAR03068 (EC 1.1.1.35, 1.1.1.211), encoded by ACAA1 and EHHADH and HSD17B4.
- 3-oxodocosanoyl-CoA + CoA -> acetyl-CoA + eicosanoyl-CoA in the peroxisome. MAR03069 (EC 2.3.1.16), encoded by ACAA1 and MYO5B.
- eicosanoyl-CoA + O2 -> (2E)-eicosenoyl-CoA + H2O2 in the peroxisome. MAR03070 (EC 1.3.3.6), encoded by ACOX3 or ACOX1.
- (2E)-eicosenoyl-CoA + H2O -> 3-hydroxyeicosanoyl-CoA in the peroxisome. MAR03071 (EC 4.2.1.17), encoded by HADHA and EHHADH and ECI1 and ECI2.
- 3-hydroxyeicosanoyl-CoA + NAD+ -> 3-oxoeicosanoyl-CoA + H+ + NADH in the peroxisome. MAR03072 (EC 1.1.1.35, 1.1.1.211), encoded by ACAA1 and EHHADH and HSD17B4.
- 3-oxoeicosanoyl-CoA + CoA -> acetyl-CoA + stearoyl-CoA in the peroxisome. MAR03073 (EC 2.3.1.16), encoded by ACAA1 and MYO5B.
- O2 + stearoyl-CoA -> (2E)-octadecenoyl-CoA + H2O2 in the peroxisome. MAR03074 (EC 1.3.3.6), encoded by ACOX3 or ACOX1.
- (2E)-octadecenoyl-CoA + H2O -> 3-hydroxyoctadecanoyl-CoA in the peroxisome. MAR03075 (EC 4.2.1.17), encoded by HADHA and EHHADH and ECI1 and ECI2.
- 3-hydroxyoctadecanoyl-CoA + NAD+ -> 3-oxooctadecanoyl-CoA + H+ + NADH in the peroxisome. MAR03076 (EC 1.1.1.35, 1.1.1.211), encoded by ACAA1 and EHHADH and HSD17B4.
- 3-oxooctadecanoyl-CoA + CoA -> acetyl-CoA + palmitoyl-CoA in the peroxisome. MAR03077 (EC 2.3.1.16), encoded by ACAA1 and MYO5B.
- O2 + palmitoyl-CoA -> (2E)-hexadecenoyl-CoA + H2O2 in the peroxisome. MAR03078 (EC 1.3.3.6), encoded by ACOX3 or ACOX1. PMID 17603022, 6240978, 7876265. Closed in the default model.
- (2E)-hexadecenoyl-CoA + H2O -> (S)-3-hydroxyhexadecanoyl-CoA in the peroxisome. MAR03079 (EC 4.2.1.17), encoded by HADHA and EHHADH and ECI1 and ECI2. PMID 8012501, 8188243.
- (S)-3-hydroxyhexadecanoyl-CoA + NAD+ -> 3-oxopalmitoyl-CoA + H+ + NADH in the peroxisome. MAR03080 (EC 1.1.1.35, 1.1.1.211), encoded by ACAA1 and EHHADH and HSD17B4. PMID 10231530, 10329704, 1550553, 1651711, 7150615, 8188243, 8687463, 9553139.
- 3-oxopalmitoyl-CoA + CoA -> acetyl-CoA + myristoyl-CoA in the peroxisome. MAR03081 (EC 2.3.1.16), encoded by ACAA1 and MYO5B. PMID 10706581, 1121274, 1679347, 3194209, 6378901, 8241273.
- myristoyl-CoA + O2 -> (2E)-tetradecenoyl-CoA + H2O2 in the peroxisome. MAR03082 (EC 1.3.3.6), encoded by ACOX3 or ACOX1. PMID 17603022, 6240978, 7876265.
- (2E)-tetradecenoyl-CoA + H2O -> (S)-3-hydroxytetradecanoyl-CoA in the peroxisome. MAR03083 (EC 4.2.1.17), encoded by HADHA and EHHADH and ECI1 and ECI2. PMID 8012501, 8188243.
- (S)-3-hydroxytetradecanoyl-CoA + NAD+ -> 3-oxotetradecanoyl-CoA + H+ + NADH in the peroxisome. MAR03084 (EC 1.1.1.35, 1.1.1.211), encoded by ACAA1 and EHHADH and HSD17B4. PMID 10231530, 10329704, 1550553, 1651711, 7150615, 8188243, 8687463, 9553139.
- 3-oxotetradecanoyl-CoA + CoA -> acetyl-CoA + lauroyl-CoA in the peroxisome. MAR03085 (EC 2.3.1.16), encoded by ACAA1 and MYO5B. PMID 1121274, 1679347, 3194209, 6378901, 8241273.
- lauroyl-CoA + O2 -> (2E)-dodecenoyl-CoA + H2O2 in the peroxisome. MAR03086 (EC 1.3.3.6), encoded by ACOX3 or ACOX1. PMID 17603022, 6240978, 7876265. Closed in the default model.
- (2E)-dodecenoyl-CoA + H2O -> (S)-3-hydroxydodecanoyl-CoA in the peroxisome. MAR03087 (EC 4.2.1.17), encoded by HADHA and EHHADH and ECI1 and ECI2. PMID 8012501, 8188243.
- (S)-3-hydroxydodecanoyl-CoA + NAD+ -> 3-oxododecanoyl-CoA + H+ + NADH in the peroxisome. MAR03088 (EC 1.1.1.35, 1.1.1.211), encoded by ACAA1 and EHHADH and HSD17B4. PMID 10231530, 10329704, 1550553, 1651711, 7150615, 8188243, 8687463, 9553139.
- 3-oxododecanoyl-CoA + CoA -> acetyl-CoA + decanoyl-CoA in the peroxisome. MAR03089 (EC 2.3.1.16), encoded by ACAA1 and MYO5B. PMID 1121274, 1679347, 3194209, 6378901, 8241273.
- decanoyl-CoA + O2 -> (2E)-decenoyl-CoA + H2O2 in the peroxisome. MAR03090 (EC 1.3.3.6), encoded by ACOX3 or ACOX1. PMID 17603022, 6240978, 7876265. Closed in the default model.
- (2E)-decenoyl-CoA + H2O -> (S)-hydroxydecanoyl-CoA in the peroxisome. MAR03091 (EC 4.2.1.17), encoded by HADHA and EHHADH and ECI1 and ECI2. PMID 8012501, 8188243.
- (S)-hydroxydecanoyl-CoA + NAD+ -> 3-oxodecanoyl-CoA + H+ + NADH in the peroxisome. MAR03092 (EC 1.1.1.35, 1.1.1.211), encoded by ACAA1 and EHHADH and HSD17B4. PMID 10231530, 10329704, 1550553, 1651711, 7150615, 8188243, 8687463, 9553139.
- 3-oxodecanoyl-CoA + CoA -> acetyl-CoA + octanoyl-CoA in the peroxisome. MAR03093 (EC 2.3.1.16), encoded by ACAA1 and MYO5B. PMID 1121274, 1679347, 3194209, 6378901, 8241273.
- O2 + octanoyl-CoA -> (2E)-octenoyl-CoA + H2O2 in the peroxisome. MAR03094 (EC 1.3.3.6), encoded by ACOX3 or ACOX1. PMID 13295225, 3597357.
- (2E)-octenoyl-CoA + H2O -> (S)-hydroxyoctanoyl-CoA in the peroxisome. MAR03095 (EC 4.2.1.17), encoded by HADHA and EHHADH and ECI1 and ECI2. PMID 8012501, 8188243, 13295248.
- (S)-hydroxyoctanoyl-CoA + NAD+ -> 3-oxooctanoyl-CoA + H+ + NADH in the peroxisome. MAR03096 (EC 1.1.1.35, 1.1.1.211), encoded by ACAA1 and EHHADH and HSD17B4. PMID 10231530, 10329704, 1550553, 1651711, 7150615, 8188243, 8687463, 9553139, 8687463.
- 3-oxooctanoyl-CoA + CoA -> acetyl-CoA + hexanoyl-CoA in the peroxisome. MAR03097 (EC 2.3.1.16), encoded by ACAA1 and MYO5B. PMID 1121274, 1679347, 3194209, 6378901, 8241273, 1550553.
- hexanoyl-CoA + O2 -> (2E)-hexenoyl-CoA + H2O2 in the peroxisome. MAR03098 (EC 1.3.3.6), encoded by ACOX3 or ACOX1. PMID 13295225, 3597357.
- (2E)-hexenoyl-CoA + H2O -> (S)-hydroxyhexanoyl-CoA in the peroxisome. MAR03099 (EC 4.2.1.17), encoded by HADHA and EHHADH and ECI1 and ECI2. PMID 8012501, 8188243.
- (S)-hydroxyhexanoyl-CoA + NAD+ -> 3-oxohexanoyl-CoA + H+ + NADH in the peroxisome. MAR03100 (EC 1.1.1.35, 1.1.1.211), encoded by ACAA1 and EHHADH and HSD17B4. PMID 10231530, 10329704, 1550553, 1651711, 7150615, 8188243, 8687463, 9553139, 8687463.
- 3-oxohexanoyl-CoA + CoA -> acetyl-CoA + butyryl-CoA in the peroxisome. MAR03101 (EC 2.3.1.16), encoded by ACAA1 and MYO5B. PMID 10806397, 1121274, 1679347, 1735445, 1979337, 2048733, 3194209, 6378901, 8241273, 1550553.
- butyryl-CoA + O2 -> crotonyl-CoA + H2O2 in the peroxisome. MAR03102 (EC 1.3.3.6), encoded by ACOX3 or ACOX1. PMID 13295225, 3597357.
- crotonyl-CoA + H2O -> (S)-3-hydroxybutyryl-CoA in the peroxisome. MAR03103 (EC 4.2.1.17), encoded by HADHA and EHHADH and ECI1 and ECI2. PMID 1735445, 8012501, 8188243, 13295248.
- (S)-3-hydroxybutyryl-CoA + NAD+ -> acetoacetyl-CoA + H+ + NADH in the peroxisome. MAR03104 (EC 1.1.1.35, 1.1.1.211), encoded by ACAA1 and EHHADH and HSD17B4. PMID 10231530, 10329704, 1651711, 1735445, 6773478, 7150615, 8188243, 8687463, 9553139, 8687463, 10231530.

Genes: ACOX3, ACOX1, HADHA, EHHADH, ECI1, ECI2, ACAA1, HSD17B4, MYO5B